Rectum.out.p_ctg.gfa.seq.fa.len.linear.fa.bin.313 (ParkinsonLab/ChickenGIT_modeling): UTP and CTP de novo biosynthesis
Organism: an organism or community that the file does not name
17 reactions and 3 genes.

1. ATP:2'-deoxy-5-hydroxymethylcytidine-5'-diphosphate phosphotransferase (rxn00107_c0), EC 2.7.4.6
   ATP + 2'-Deoxy-5-hydroxymethylcytidine-5'-diphosphate ⇌ ADP + 2'-Deoxy-5-hydroxymethylcytidine-5'-triphosphate  (cytosol)

2. ATP:UDP phosphotransferase (rxn00117_c0), EC 2.7.4.6
   ATP + UDP ⇌ ADP + UTP  (cytosol)

3. UTP:ammonia ligase(ADP-forming) (rxn00410_c0), EC 6.3.4.2
   ATP + NH3 + UTP → ADP + Phosphate + 2 H+ + CTP  (cytosol)
   Genes: Rectum_out_p_ctg_gfa_seq_fa_len_linear_f_116467_118056

4. ATP:CDP phosphotransferase (rxn00409_c0), EC 2.7.4.6
   ATP + CDP ⇌ ADP + CTP  (cytosol)

5. UTP:L-glutamine amido-ligase (ADP-forming) (rxn00412_c0), EC 6.3.4.2
   H2O + ATP + UTP + L-Glutamine → ADP + Phosphate + 2 H+ + L-Glutamate + CTP  (cytosol)
   Genes: Rectum_out_p_ctg_gfa_seq_fa_len_linear_f_116467_118056

6. ATP:UMP phosphotransferase (rxn00119_c0), EC 2.7.4.22, 2.7.4.14, 2.7.4.5
   ATP + H+ + UMP ⇌ ADP + UDP  (cytosol)
   Genes: Rectum_out_p_ctg_gfa_seq_fa_len_linear_f_1288111_1288803

7. ATP:GDP phosphotransferase (rxn00237_c0), EC 2.7.4.6
   ATP + GDP ⇌ ADP + GTP  (cytosol)

8. ATP:nucleoside-diphosphate phosphotransferase (rxn00238_c0), EC 2.7.4.6
   ATP + NDP ⇌ ADP + NTP  (cytosol)

9. ATP:CMP phosphotransferase (rxn00364_c0), EC 2.7.4.22, 2.7.4.14, 2.7.4.5
   ATP + H+ + CMP → ADP + CDP  (cytosol)
   Genes: Rectum_out_p_ctg_gfa_seq_fa_len_linear_f_1288111_1288803 or Rectum_out_p_ctg_gfa_seq_fa_len_linear_f_1393803_1394441

10. ATP:IDP phosphotransferase (rxn00515_c0), EC 2.7.4.6
   ATP + IDP ⇌ ADP + ITP  (cytosol)

11. ATP:dADP phosphotransferase (rxn00839_c0), EC 2.7.4.6
   ATP + dADP ⇌ ADP + dATP  (cytosol)

12. ATP:dCMP phosphotransferase (rxn01219_c0), EC 2.7.4.22, 2.7.4.14, 2.7.4.5
   ATP + H+ + dCMP ⇌ ADP + dCDP  (cytosol)
   Genes: Rectum_out_p_ctg_gfa_seq_fa_len_linear_f_1288111_1288803 or Rectum_out_p_ctg_gfa_seq_fa_len_linear_f_1393803_1394441

13. ATP:dCDP phosphotransferase (rxn01673_c0), EC 2.7.4.6
   ATP + dCDP ⇌ ADP + dCTP  (cytosol)

14. ATP:dGDP phosphotransferase (rxn01353_c0), EC 2.7.4.6
   ATP + dGDP ⇌ ADP + dGTP  (cytosol)

15. ATP:dTDP phosphotransferase (rxn01512_c0), EC 2.7.4.6
   ATP + dTDP ⇌ ADP + TTP  (cytosol)

16. ATP:dUDP phosphotransferase (rxn01678_c0), EC 2.7.4.6
   ATP + dUDP ⇌ ADP + dUTP  (cytosol)

17. ATP:dIDP phosphotransferase (rxn02517_c0), EC 2.7.4.6
   ATP + dIDP ⇌ ADP + dITP  (cytosol)